Propanoate metabolism in Gardnerella vaginalis HMP9231
Subsystem of 1009464.3 (emmamglass/PATHGENN), a genome-scale metabolic model of Gardnerella vaginalis HMP9231. It holds 5 reactions and 6 genes.
The model file names no subsystems; reactions are grouped by the subsystem or pathway that their identifiers have in BiGG, VMH, KEGG or MetaCyc, so a group may be only a fragment of its pathway.
Identifiers like gvh:HMPREF9231_0845 are KEGG genes, often of other species, which seem to stand in for this genome's matching genes.

- 2-Hydroxybutyrate + NAD <-> 2-Oxobutyrate + NADH + H+ in the cytosol. 2-Hydroxybutyrate:NAD+ oxidoreductase (EC 1.1.1.27), encoded by gvh:HMPREF9231_0845 or gvg:HMPREF0421_20527.
- CoA + 2-Oxobutyrate <-> Formate + Propionyl-CoA in the cytosol. 2-Oxobutanoate formate lyase (EC 2.3.1.-, 2.3.1.54), encoded by gvg:HMPREF0421_20633.
- Phosphate + Propionyl-CoA <-> CoA + Propionyl phosphate in the cytosol. PTAALT-RXN (EC 2.3.1.-, 2.3.1.222, 2.3.1.8), encoded by gvh:HMPREF9231_0975.
- Propionate + ATP <-> Propionyl phosphate + ADP in the cytosol. ATP:propanoate phosphotransferase (EC 2.7.2.1, 2.7.2.15), encoded by gvh:HMPREF9231_0976.
- 1,2-Propanediol + NAD <-> NADH + H+ + L-Lactaldehyde in the cytosol. Propane-1,2-diol:NAD+ oxidoreductase (EC 1.1.1.77), encoded by gvh:HMPREF9231_0868.

Genes: gvh:HMPREF9231_0845, gvg:HMPREF0421_20527, gvh:HMPREF9231_0976, gvg:HMPREF0421_20633, gvh:HMPREF9231_0975, gvh:HMPREF9231_0868